One subsystem of AGORA2 Klebsiella pneumoniae subsp pneumoniae WGLW2, a genome-scale metabolic model of Klebsiella pneumoniae subsp pneumoniae WGLW2, version 2.01: 19 reactions and 19 genes.
Reactions are grouped by the subsystem they have in other AGORA2 strains.

reaction | equation | compartment | EC | gene rule | PMID
1-deoxy-D-xylulose 5-phosphate synthase | Glyceraldehyde 3-phosphate + proton + Pyruvate => Carbon dioxide + 1-deoxy-D-xylulose 5-phosphate | cytoplasm | 4.1.3.37 | HMPREF1306_RS21935 or WP_004178739.1 | -
1-deoxy-D-xylulose reductoisomerase, reversible | 1-deoxy-D-xylulose 5-phosphate + proton + Nicotinamide adenine dinucleotide phosphate - reduced <=> 2-C-methyl-D-erythritol 4-phosphate + Nicotinamide adenine dinucleotide phosphate | cytoplasm | 1.1.1.267 | HMPREF1306_RS22860 or WP_004178642.1 | -
2-C-methyl-D-erythritol 4-phosphate cytidylyltransferase | 2-C-methyl-D-erythritol 4-phosphate + CTP + proton => 4-(cytidine 5-diphospho)-2-C-methyl-D-erythritol + Diphosphate | cytoplasm | 2.7.7.60 | WP_004174645.1 or HMPREF1306_RS08135 | -
4-(cytidine 5-diphospho)-2-C-methyl-D-erythritol kinase | 4-(cytidine 5-diphospho)-2-C-methyl-D-erythritol + ATP => 2-phospho-4-(cytidine 5-diphospho)-2-C-methyl-D-erythritol + ADP + proton | cytoplasm | 2.7.1.148 | HMPREF1306_RS12360 | -
2-C-methyl-D-erythritol 2,4-cyclodiphosphate synthase | 2-phospho-4-(cytidine 5-diphospho)-2-C-methyl-D-erythritol => 2-C-methyl-D-erythritol 2,4-cyclodiphosphate + CMP | cytoplasm | 4.6.1.12 | WP_004181093.1 or HMPREF1306_RS08140 | -
2C-methyl-D-erythritol 2,4 cyclodiphosphate dehydratase | 2-C-methyl-D-erythritol 2,4-cyclodiphosphate + Nicotinamide adenine dinucleotide - reduced => 1-hydroxy-2-methyl-2-(E)-butenyl 4-diphosphate + Water + Nicotinamide adenine dinucleotide | cytoplasm | 1.17.7.1 | HMPREF1306_RS09350 | -
1-hydroxy-2-methyl-2-(E)-butenyl 4-diphosphate reductase (dmpp) | 1-hydroxy-2-methyl-2-(E)-butenyl 4-diphosphate + proton + Nicotinamide adenine dinucleotide - reduced => Dimethylallyl diphosphate + Water + Nicotinamide adenine dinucleotide | cytoplasm | 1.17.1.2 | HMPREF1306_RS23620 or WP_002887979.1 | -
Dimethylallyl-diphosphate:aspulvinone-E dimethylallyltransferase | Aspulvinone E + 2 Dimethylallyl diphosphate <=> Aspulvinone H + 2 Diphosphate | cytoplasm | - | HMPREF1306_RS25795 | -
4-hydroxy-3-methylbut-2-enyl diphosphate reductase (NADP), reversible | 1-hydroxy-2-methyl-2-(E)-butenyl 4-diphosphate + proton + Nicotinamide adenine dinucleotide phosphate - reduced <=> Dimethylallyl diphosphate + Water + Nicotinamide adenine dinucleotide phosphate | cytoplasm | 1.17.1.2 | HMPREF1306_RS23620 or WP_002887979.1 | -
dimethylallyl-diphosphate:leachianone-G 2-dimethylallyltransferase | Dimethylallyl diphosphate + Leachianone G <=> Diphosphate + Sophoraflavanone G | cytoplasm | - | HMPREF1306_RS25105 | -
dimethylallyl-diphosphate:naringenin 8-dimethylallyltransferase | Dimethylallyl diphosphate + Naringenin <=> Flavaprenin + Diphosphate | cytoplasm | - | WP_002882914.1 or HMPREF1306_RS02790 | -
1-hydroxy-2-methyl-2-(E)-butenyl 4-diphosphate reductase (ipdp) | 1-hydroxy-2-methyl-2-(E)-butenyl 4-diphosphate + proton + Nicotinamide adenine dinucleotide - reduced => Water + Isopentenyl diphosphate + Nicotinamide adenine dinucleotide | cytoplasm | 1.17.1.2 | WP_002887979.1 or HMPREF1306_RS23620 | -
geranylgeranyltranstransferase | 2-trans,6-trans,10-trans-geranylgeranyl diphosphate(3-) + Isopentenyl diphosphate => all-trans-Pentaprenyl diphosphate + Diphosphate | cytoplasm | 2.5.1.81 | WP_004144907.1 or HMPREF1306_RS05815 | -
trans-pentaprenyltranstransferase | Isopentenyl diphosphate + all-trans-Pentaprenyl diphosphate => all-trans-Hexaprenyl diphosphate + Diphosphate | cytoplasm | 2.5.1.90 | HMPREF1306_RS05815 or WP_004144907.1 | -
trans-hexaprenyltranstransferase | all-trans-Hexaprenyl diphosphate + Isopentenyl diphosphate => all-trans-Heptaprenyl diphosphate + Diphosphate | cytoplasm | 2.5.1.30 | WP_004144907.1 or HMPREF1306_RS05815 | -
all-trans-Heptaprenyltransferase | all-trans-Heptaprenyl diphosphate + Isopentenyl diphosphate => all-trans-Octaprenyl diphosphate + Diphosphate | cytoplasm | 2.5.1.90 | WP_004144907.1 or HMPREF1306_RS05815 | -
isopentenyl-diphosphateNAD(P)+ oxidoreductase | 1-hydroxy-2-methyl-2-(E)-butenyl 4-diphosphate + proton + Nicotinamide adenine dinucleotide phosphate - reduced => Water + Isopentenyl diphosphate + Nicotinamide adenine dinucleotide phosphate | cytoplasm | 1.17.1.2 | HMPREF1306_RS23620 or WP_002887979.1 | -
S-prenyl-L-cysteine:oxygen oxidoreductase | Water + O2 + Prenyl-L-cysteine => L-cysteine + Hydrogen peroxide + Prenal | cytoplasm | - | WP_002886721.1 | -
solanesyl-diphosphate:4-hydroxybenzoate nonaprenyltransferase | 4-hydroxybenzoate + all-trans-Nonaprenyl diphosphate; solanesyl diphosphate <=> Nonaprenyl-4-hydroxybenzoate + Diphosphate | cytoplasm | - | HMPREF1306_RS25795 | -

Genes: HMPREF1306_RS12360, HMPREF1306_RS25795, HMPREF1306_RS23620, WP_002887979.1, HMPREF1306_RS22860, WP_004178642.1, HMPREF1306_RS21935, WP_004178739.1, WP_004144907.1, HMPREF1306_RS05815, HMPREF1306_RS25105, HMPREF1306_RS09350, WP_004181093.1, HMPREF1306_RS08140, WP_004174645.1, HMPREF1306_RS08135, WP_002882914.1, HMPREF1306_RS02790, WP_002886721.1

Subsystem: Terpenoid backbone biosynthesis